Opt83332_1_SEED_model, Mycobacterium Tuberculosis H37Rv (wbryant/incognito): Fatty Acid Degradation
Organism: Mycobacterium tuberculosis H37Rv
5 reactions and 13 genes.
The model file names no subsystems; reactions are grouped by the subsystem or pathway that their identifiers have in BiGG, VMH, KEGG or MetaCyc, so a group may be only a fragment of its pathway.

- 2 Acetyl-CoA <=> CoA + Acetoacetyl-CoA in the cytosol. Acetyl-CoA:acetyl-CoA C-acetyltransferase (EC 2.3.1.16), encoded by fadA3 [Rv1074c] or fadA4 [Rv1323] or fadA2 [Rv0243] or Rv0859.
- (S)-3-Hydroxybutyryl-CoA + NAD <=> H+ + NADH + Acetoacetyl-CoA in the cytosol. (S)-3-Hydroxybutanoyl-CoA:NAD+ oxidoreductase (EC 1.1.1.35), encoded by fadB2 [Rv0468] or fadB [Rv0860].
- FAD + Butyryl-CoA <=> Crotonyl-CoA + FADH2 in the cytosol. Butanoyl-CoA:oxygen 2-oxidoreductase (EC 1.3.99.-), encoded by fadE19 [Rv2500c].
- (S)-3-Hydroxybutyryl-CoA <=> Crotonyl-CoA + H2O in the cytosol. (S)-3-Hydroxybutanoyl-CoA hydro-lyase (EC 4.2.1.17), encoded by (echA11 [Rv1141c] and echA10 [Rv1142c]) or echA14 [Rv2486] or echA15 [Rv2679] or echA17 [Rv3039c] or echA19 [Rv3516].
- (S)-3-Hydroxybutyryl-CoA <=> (R)-3-Hydroxybutanoyl-CoA in the cytosol. (S)-3-Hydroxybutanoyl-CoA 3-epimerase (EC 5.1.2.3), encoded by fadB [Rv0860].

Genes: fadA3, fadA4, fadA2, Rv0859, fadE19, fadB, echA11, echA10, echA14, echA15, echA17, echA19, fadB2